Transport in an organism or community that the file does not name (part 110 of 110)
Subsystem of modelKMX_EST (edkerk/pcSecYeastSpecies), a genome-scale metabolic model of an organism or community that the file does not name. It holds 21473 reactions and 269 genes.
The model file names no subsystems; reactions are grouped by the subsystem or pathway that their identifiers have in BiGG, VMH, KEGG or MetaCyc, so a group may be only a fragment of its pathway.

21212. r_1586_7_rvs_complex_formation
   KLMA_80273_folding [cell envelope] → r 1586 7 rvs complex [cytoplasm]

21213. r_1586_8_fwd_complex_formation
   KLMA_50360_folding [cell envelope] → r 1586 8 fwd complex [cytoplasm]

21214. r_1586_8_rvs_complex_formation
   KLMA_50360_folding [cell envelope] → r 1586 8 rvs complex [cytoplasm]

21215. r_1586_9_fwd_complex_formation
   KLMA_50361_folding [cell envelope] → r 1586 9 fwd complex [cytoplasm]

21216. r_1586_9_rvs_complex_formation
   KLMA_50361_folding [cell envelope] → r 1586 9 rvs complex [cytoplasm]

21217. r_1588_10_fwd_complex_formation
   KLMA_50362_folding [cell envelope] → r 1588 10 fwd complex [cytoplasm]

21218. r_1588_10_rvs_complex_formation
   KLMA_50362_folding [cell envelope] → r 1588 10 rvs complex [cytoplasm]

21219. r_1588_12_fwd_complex_formation
   KLMA_20580_folding [cell envelope] → r 1588 12 fwd complex [cytoplasm]

21220. r_1588_12_rvs_complex_formation
   KLMA_20580_folding [cell envelope] → r 1588 12 rvs complex [cytoplasm]

21221. r_1588_18_fwd_complex_formation
   KLMA_20638_folding [cell envelope] → r 1588 18 fwd complex [cytoplasm]

21222. r_1588_18_rvs_complex_formation
   KLMA_20638_folding [cell envelope] → r 1588 18 rvs complex [cytoplasm]

21223. r_1588_19_fwd_complex_formation
   KLMA_50363_folding [cell envelope] → r 1588 19 fwd complex [cytoplasm]

21224. r_1588_19_rvs_complex_formation
   KLMA_50363_folding [cell envelope] → r 1588 19 rvs complex [cytoplasm]

21225. r_1588_1_fwd_complex_formation
   KLMA_10545_folding [cell envelope] → r 1588 1 fwd complex [cytoplasm]

21226. r_1588_1_rvs_complex_formation
   KLMA_10545_folding [cell envelope] → r 1588 1 rvs complex [cytoplasm]

21227. r_1588_20_fwd_complex_formation
   KLMA_50364_folding [cell envelope] → r 1588 20 fwd complex [cytoplasm]

21228. r_1588_20_rvs_complex_formation
   KLMA_50364_folding [cell envelope] → r 1588 20 rvs complex [cytoplasm]

21229. r_1588_21_fwd_complex_formation
   KLMA_60507_folding [cell envelope] → r 1588 21 fwd complex [cytoplasm]

21230. r_1588_21_rvs_complex_formation
   KLMA_60507_folding [cell envelope] → r 1588 21 rvs complex [cytoplasm]

21231. r_1588_22_fwd_complex_formation
   KLMA_30607_folding [cell envelope] → r 1588 22 fwd complex [cytoplasm]

21232. r_1588_22_rvs_complex_formation
   KLMA_30607_folding [cell envelope] → r 1588 22 rvs complex [cytoplasm]

21233. r_1588_23_fwd_complex_formation
   KLMA_60180_folding [cell envelope] → r 1588 23 fwd complex [cytoplasm]

21234. r_1588_23_rvs_complex_formation
   KLMA_60180_folding [cell envelope] → r 1588 23 rvs complex [cytoplasm]

21235. r_1588_24_fwd_complex_formation
   KLMA_40096_folding [cell envelope] → r 1588 24 fwd complex [cytoplasm]

21236. r_1588_24_rvs_complex_formation
   KLMA_40096_folding [cell envelope] → r 1588 24 rvs complex [cytoplasm]

21237. r_1588_25_fwd_complex_formation
   KLMA_20544_folding [cell envelope] → r 1588 25 fwd complex [cytoplasm]

21238. r_1588_25_rvs_complex_formation
   KLMA_20544_folding [cell envelope] → r 1588 25 rvs complex [cytoplasm]

21239. r_1588_26_fwd_complex_formation
   KLMA_70145_folding [cell envelope] → r 1588 26 fwd complex [cytoplasm]

21240. r_1588_26_rvs_complex_formation
   KLMA_70145_folding [cell envelope] → r 1588 26 rvs complex [cytoplasm]

21241. r_1588_27_fwd_complex_formation
   KLMA_80101_folding [cell envelope] → r 1588 27 fwd complex [cytoplasm]

21242. r_1588_27_rvs_complex_formation
   KLMA_80101_folding [cell envelope] → r 1588 27 rvs complex [cytoplasm]

21243. r_1588_2_fwd_complex_formation
   KLMA_10546_folding [cell envelope] → r 1588 2 fwd complex [cytoplasm]

21244. r_1588_2_rvs_complex_formation
   KLMA_10546_folding [cell envelope] → r 1588 2 rvs complex [cytoplasm]

21245. r_1588_3_fwd_complex_formation
   KLMA_10547_folding [cell envelope] → r 1588 3 fwd complex [cytoplasm]

21246. r_1588_3_rvs_complex_formation
   KLMA_10547_folding [cell envelope] → r 1588 3 rvs complex [cytoplasm]

21247. r_1588_4_fwd_complex_formation
   KLMA_50032_folding [cell envelope] → r 1588 4 fwd complex [cytoplasm]

21248. r_1588_4_rvs_complex_formation
   KLMA_50032_folding [cell envelope] → r 1588 4 rvs complex [cytoplasm]

21249. r_1588_5_fwd_complex_formation
   KLMA_80389_folding [cell envelope] → r 1588 5 fwd complex [cytoplasm]

21250. r_1588_5_rvs_complex_formation
   KLMA_80389_folding [cell envelope] → r 1588 5 rvs complex [cytoplasm]

21251. r_1588_6_fwd_complex_formation
   KLMA_70003_folding [cell envelope] → r 1588 6 fwd complex [cytoplasm]

21252. r_1588_6_rvs_complex_formation
   KLMA_70003_folding [cell envelope] → r 1588 6 rvs complex [cytoplasm]

21253. r_1588_7_fwd_complex_formation
   KLMA_80273_folding [cell envelope] → r 1588 7 fwd complex [cytoplasm]

21254. r_1588_7_rvs_complex_formation
   KLMA_80273_folding [cell envelope] → r 1588 7 rvs complex [cytoplasm]

21255. r_1588_8_fwd_complex_formation
   KLMA_50360_folding [cell envelope] → r 1588 8 fwd complex [cytoplasm]

21256. r_1588_8_rvs_complex_formation
   KLMA_50360_folding [cell envelope] → r 1588 8 rvs complex [cytoplasm]

21257. r_1588_9_fwd_complex_formation
   KLMA_50361_folding [cell envelope] → r 1588 9 fwd complex [cytoplasm]

21258. r_1588_9_rvs_complex_formation
   KLMA_50361_folding [cell envelope] → r 1588 9 rvs complex [cytoplasm]

21259. r_1589_10_fwd_complex_formation
   KLMA_50362_folding [cell envelope] → r 1589 10 fwd complex [cytoplasm]

21260. r_1589_10_rvs_complex_formation
   KLMA_50362_folding [cell envelope] → r 1589 10 rvs complex [cytoplasm]

21261. r_1589_11_fwd_complex_formation
   KLMA_20402_folding [cell envelope] → r 1589 11 fwd complex [cytoplasm]

21262. r_1589_11_rvs_complex_formation
   KLMA_20402_folding [cell envelope] → r 1589 11 rvs complex [cytoplasm]

21263. r_1589_12_fwd_complex_formation
   KLMA_20580_folding [cell envelope] → r 1589 12 fwd complex [cytoplasm]

21264. r_1589_12_rvs_complex_formation
   KLMA_20580_folding [cell envelope] → r 1589 12 rvs complex [cytoplasm]

21265. r_1589_14_fwd_complex_formation
   KLMA_20830_folding [cell envelope] → r 1589 14 fwd complex [cytoplasm]

21266. r_1589_14_rvs_complex_formation
   KLMA_20830_folding [cell envelope] → r 1589 14 rvs complex [cytoplasm]

21267. r_1589_15_fwd_complex_formation
   KLMA_30010_folding [cell envelope] → r 1589 15 fwd complex [cytoplasm]

21268. r_1589_15_rvs_complex_formation
   KLMA_30010_folding [cell envelope] → r 1589 15 rvs complex [cytoplasm]

21269. r_1589_16_fwd_complex_formation
   KLMA_30728_folding [cell envelope] → r 1589 16 fwd complex [cytoplasm]

21270. r_1589_16_rvs_complex_formation
   KLMA_30728_folding [cell envelope] → r 1589 16 rvs complex [cytoplasm]

21271. r_1589_17_fwd_complex_formation
   KLMA_80005_folding [cell envelope] → r 1589 17 fwd complex [cytoplasm]

21272. r_1589_17_rvs_complex_formation
   KLMA_80005_folding [cell envelope] → r 1589 17 rvs complex [cytoplasm]

21273. r_1589_18_fwd_complex_formation
   KLMA_20638_folding [cell envelope] → r 1589 18 fwd complex [cytoplasm]

21274. r_1589_18_rvs_complex_formation
   KLMA_20638_folding [cell envelope] → r 1589 18 rvs complex [cytoplasm]

21275. r_1589_19_fwd_complex_formation
   KLMA_50363_folding [cell envelope] → r 1589 19 fwd complex [cytoplasm]

21276. r_1589_19_rvs_complex_formation
   KLMA_50363_folding [cell envelope] → r 1589 19 rvs complex [cytoplasm]

21277. r_1589_1_fwd_complex_formation
   KLMA_10545_folding [cell envelope] → r 1589 1 fwd complex [cytoplasm]

21278. r_1589_1_rvs_complex_formation
   KLMA_10545_folding [cell envelope] → r 1589 1 rvs complex [cytoplasm]

21279. r_1589_20_fwd_complex_formation
   KLMA_50364_folding [cell envelope] → r 1589 20 fwd complex [cytoplasm]

21280. r_1589_20_rvs_complex_formation
   KLMA_50364_folding [cell envelope] → r 1589 20 rvs complex [cytoplasm]

21281. r_1589_21_fwd_complex_formation
   KLMA_60507_folding [cell envelope] → r 1589 21 fwd complex [cytoplasm]

21282. r_1589_21_rvs_complex_formation
   KLMA_60507_folding [cell envelope] → r 1589 21 rvs complex [cytoplasm]

21283. r_1589_22_fwd_complex_formation
   KLMA_30607_folding [cell envelope] → r 1589 22 fwd complex [cytoplasm]

21284. r_1589_22_rvs_complex_formation
   KLMA_30607_folding [cell envelope] → r 1589 22 rvs complex [cytoplasm]

21285. r_1589_23_fwd_complex_formation
   KLMA_60180_folding [cell envelope] → r 1589 23 fwd complex [cytoplasm]

21286. r_1589_23_rvs_complex_formation
   KLMA_60180_folding [cell envelope] → r 1589 23 rvs complex [cytoplasm]

21287. r_1589_24_fwd_complex_formation
   KLMA_70145_folding [cell envelope] → r 1589 24 fwd complex [cytoplasm]

21288. r_1589_24_rvs_complex_formation
   KLMA_70145_folding [cell envelope] → r 1589 24 rvs complex [cytoplasm]

21289. r_1589_25_fwd_complex_formation
   KLMA_80101_folding [cell envelope] → r 1589 25 fwd complex [cytoplasm]

21290. r_1589_25_rvs_complex_formation
   KLMA_80101_folding [cell envelope] → r 1589 25 rvs complex [cytoplasm]

21291. r_1589_2_fwd_complex_formation
   KLMA_10546_folding [cell envelope] → r 1589 2 fwd complex [cytoplasm]

21292. r_1589_2_rvs_complex_formation
   KLMA_10546_folding [cell envelope] → r 1589 2 rvs complex [cytoplasm]

21293. r_1589_3_fwd_complex_formation
   KLMA_10547_folding [cell envelope] → r 1589 3 fwd complex [cytoplasm]

21294. r_1589_3_rvs_complex_formation
   KLMA_10547_folding [cell envelope] → r 1589 3 rvs complex [cytoplasm]

21295. r_1589_4_fwd_complex_formation
   KLMA_50032_folding [cell envelope] → r 1589 4 fwd complex [cytoplasm]

21296. r_1589_4_rvs_complex_formation
   KLMA_50032_folding [cell envelope] → r 1589 4 rvs complex [cytoplasm]

21297. r_1589_5_fwd_complex_formation
   KLMA_80389_folding [cell envelope] → r 1589 5 fwd complex [cytoplasm]

21298. r_1589_5_rvs_complex_formation
   KLMA_80389_folding [cell envelope] → r 1589 5 rvs complex [cytoplasm]

21299. r_1589_6_fwd_complex_formation
   KLMA_70003_folding [cell envelope] → r 1589 6 fwd complex [cytoplasm]

21300. r_1589_6_rvs_complex_formation
   KLMA_70003_folding [cell envelope] → r 1589 6 rvs complex [cytoplasm]

21301. r_1589_7_fwd_complex_formation
   KLMA_80273_folding [cell envelope] → r 1589 7 fwd complex [cytoplasm]

21302. r_1589_7_rvs_complex_formation
   KLMA_80273_folding [cell envelope] → r 1589 7 rvs complex [cytoplasm]

21303. r_1589_8_fwd_complex_formation
   KLMA_50360_folding [cell envelope] → r 1589 8 fwd complex [cytoplasm]

21304. r_1589_8_rvs_complex_formation
   KLMA_50360_folding [cell envelope] → r 1589 8 rvs complex [cytoplasm]

21305. r_1589_9_fwd_complex_formation
   KLMA_50361_folding [cell envelope] → r 1589 9 fwd complex [cytoplasm]

21306. r_1589_9_rvs_complex_formation
   KLMA_50361_folding [cell envelope] → r 1589 9 rvs complex [cytoplasm]

21307. r_1590_10_fwd_complex_formation
   KLMA_50362_folding [cell envelope] → r 1590 10 fwd complex [cytoplasm]

21308. r_1590_10_rvs_complex_formation
   KLMA_50362_folding [cell envelope] → r 1590 10 rvs complex [cytoplasm]

21309. r_1590_11_fwd_complex_formation
   KLMA_20402_folding [cell envelope] → r 1590 11 fwd complex [cytoplasm]

21310. r_1590_11_rvs_complex_formation
   KLMA_20402_folding [cell envelope] → r 1590 11 rvs complex [cytoplasm]

21311. r_1590_12_fwd_complex_formation
   KLMA_20580_folding [cell envelope] → r 1590 12 fwd complex [cytoplasm]

21312. r_1590_12_rvs_complex_formation
   KLMA_20580_folding [cell envelope] → r 1590 12 rvs complex [cytoplasm]

21313. r_1590_14_fwd_complex_formation
   KLMA_20830_folding [cell envelope] → r 1590 14 fwd complex [cytoplasm]

21314. r_1590_14_rvs_complex_formation
   KLMA_20830_folding [cell envelope] → r 1590 14 rvs complex [cytoplasm]

21315. r_1590_15_fwd_complex_formation
   KLMA_30010_folding [cell envelope] → r 1590 15 fwd complex [cytoplasm]

21316. r_1590_15_rvs_complex_formation
   KLMA_30010_folding [cell envelope] → r 1590 15 rvs complex [cytoplasm]

21317. r_1590_16_fwd_complex_formation
   KLMA_30728_folding [cell envelope] → r 1590 16 fwd complex [cytoplasm]

21318. r_1590_16_rvs_complex_formation
   KLMA_30728_folding [cell envelope] → r 1590 16 rvs complex [cytoplasm]

21319. r_1590_17_fwd_complex_formation
   KLMA_80005_folding [cell envelope] → r 1590 17 fwd complex [cytoplasm]

21320. r_1590_17_rvs_complex_formation
   KLMA_80005_folding [cell envelope] → r 1590 17 rvs complex [cytoplasm]

21321. r_1590_18_fwd_complex_formation
   KLMA_20638_folding [cell envelope] → r 1590 18 fwd complex [cytoplasm]

21322. r_1590_18_rvs_complex_formation
   KLMA_20638_folding [cell envelope] → r 1590 18 rvs complex [cytoplasm]

21323. r_1590_19_fwd_complex_formation
   KLMA_50363_folding [cell envelope] → r 1590 19 fwd complex [cytoplasm]

21324. r_1590_19_rvs_complex_formation
   KLMA_50363_folding [cell envelope] → r 1590 19 rvs complex [cytoplasm]

21325. r_1590_1_fwd_complex_formation
   KLMA_10545_folding [cell envelope] → r 1590 1 fwd complex [cytoplasm]

21326. r_1590_1_rvs_complex_formation
   KLMA_10545_folding [cell envelope] → r 1590 1 rvs complex [cytoplasm]

21327. r_1590_20_fwd_complex_formation
   KLMA_50364_folding [cell envelope] → r 1590 20 fwd complex [cytoplasm]

21328. r_1590_20_rvs_complex_formation
   KLMA_50364_folding [cell envelope] → r 1590 20 rvs complex [cytoplasm]

21329. r_1590_21_fwd_complex_formation
   KLMA_60507_folding [cell envelope] → r 1590 21 fwd complex [cytoplasm]

21330. r_1590_21_rvs_complex_formation
   KLMA_60507_folding [cell envelope] → r 1590 21 rvs complex [cytoplasm]

21331. r_1590_22_fwd_complex_formation
   KLMA_30607_folding [cell envelope] → r 1590 22 fwd complex [cytoplasm]

21332. r_1590_22_rvs_complex_formation
   KLMA_30607_folding [cell envelope] → r 1590 22 rvs complex [cytoplasm]

21333. r_1590_23_fwd_complex_formation
   KLMA_60180_folding [cell envelope] → r 1590 23 fwd complex [cytoplasm]

21334. r_1590_23_rvs_complex_formation
   KLMA_60180_folding [cell envelope] → r 1590 23 rvs complex [cytoplasm]

21335. r_1590_24_fwd_complex_formation
   KLMA_70145_folding [cell envelope] → r 1590 24 fwd complex [cytoplasm]

21336. r_1590_24_rvs_complex_formation
   KLMA_70145_folding [cell envelope] → r 1590 24 rvs complex [cytoplasm]

21337. r_1590_25_fwd_complex_formation
   KLMA_80101_folding [cell envelope] → r 1590 25 fwd complex [cytoplasm]

21338. r_1590_25_rvs_complex_formation
   KLMA_80101_folding [cell envelope] → r 1590 25 rvs complex [cytoplasm]

21339. r_1590_2_fwd_complex_formation
   KLMA_10546_folding [cell envelope] → r 1590 2 fwd complex [cytoplasm]

21340. r_1590_2_rvs_complex_formation
   KLMA_10546_folding [cell envelope] → r 1590 2 rvs complex [cytoplasm]

21341. r_1590_3_fwd_complex_formation
   KLMA_10547_folding [cell envelope] → r 1590 3 fwd complex [cytoplasm]

21342. r_1590_3_rvs_complex_formation
   KLMA_10547_folding [cell envelope] → r 1590 3 rvs complex [cytoplasm]

21343. r_1590_4_fwd_complex_formation
   KLMA_50032_folding [cell envelope] → r 1590 4 fwd complex [cytoplasm]

21344. r_1590_4_rvs_complex_formation
   KLMA_50032_folding [cell envelope] → r 1590 4 rvs complex [cytoplasm]

21345. r_1590_5_fwd_complex_formation
   KLMA_80389_folding [cell envelope] → r 1590 5 fwd complex [cytoplasm]

21346. r_1590_5_rvs_complex_formation
   KLMA_80389_folding [cell envelope] → r 1590 5 rvs complex [cytoplasm]

21347. r_1590_6_fwd_complex_formation
   KLMA_70003_folding [cell envelope] → r 1590 6 fwd complex [cytoplasm]

21348. r_1590_6_rvs_complex_formation
   KLMA_70003_folding [cell envelope] → r 1590 6 rvs complex [cytoplasm]

21349. r_1590_7_fwd_complex_formation
   KLMA_80273_folding [cell envelope] → r 1590 7 fwd complex [cytoplasm]

21350. r_1590_7_rvs_complex_formation
   KLMA_80273_folding [cell envelope] → r 1590 7 rvs complex [cytoplasm]

21351. r_1590_8_fwd_complex_formation
   KLMA_50360_folding [cell envelope] → r 1590 8 fwd complex [cytoplasm]

21352. r_1590_8_rvs_complex_formation
   KLMA_50360_folding [cell envelope] → r 1590 8 rvs complex [cytoplasm]

21353. r_1590_9_fwd_complex_formation
   KLMA_50361_folding [cell envelope] → r 1590 9 fwd complex [cytoplasm]

21354. r_1590_9_rvs_complex_formation
   KLMA_50361_folding [cell envelope] → r 1590 9 rvs complex [cytoplasm]

21355. r_1602_fwd_complex_formation
   KLMA_60040_folding [cell envelope] → r 1602 fwd complex [cytoplasm]

21356. r_1602_rvs_complex_formation
   KLMA_60040_folding [cell envelope] → r 1602 rvs complex [cytoplasm]

21357. r_1607_fwd_complex_formation
   KLMA_60040_folding [cell envelope] → r 1607 fwd complex [cytoplasm]

21358. r_1607_rvs_complex_formation
   KLMA_60040_folding [cell envelope] → r 1607 rvs complex [cytoplasm]

21359. r_1608_2_fwd_complex_formation
   KLMA_60040_folding [cell envelope] → r 1608 2 fwd complex [cytoplasm]

21360. r_1608_2_rvs_complex_formation
   KLMA_60040_folding [cell envelope] → r 1608 2 rvs complex [cytoplasm]

21361. r_1610_2_fwd_complex_formation
   KLMA_60040_folding [cell envelope] → r 1610 2 fwd complex [cytoplasm]

21362. r_1610_2_rvs_complex_formation
   KLMA_60040_folding [cell envelope] → r 1610 2 rvs complex [cytoplasm]

21363. r_1619_fwd_complex_formation
   KLMA_60040_folding [cell envelope] → r 1619 fwd complex [cytoplasm]

21364. r_1619_rvs_complex_formation
   KLMA_60040_folding [cell envelope] → r 1619 rvs complex [cytoplasm]

21365. r_1628_fwd_complex_formation
   KLMA_60040_folding [cell envelope] → r 1628 fwd complex [cytoplasm]

21366. r_1628_rvs_complex_formation
   KLMA_60040_folding [cell envelope] → r 1628 rvs complex [cytoplasm]

21367. r_1639_2_fwd_complex_formation
   KLMA_60040_folding [cell envelope] → r 1639 2 fwd complex [cytoplasm]

21368. r_1639_2_rvs_complex_formation
   KLMA_60040_folding [cell envelope] → r 1639 2 rvs complex [cytoplasm]

21369. r_1640_fwd_complex_formation
   KLMA_60040_folding [cell envelope] → r 1640 fwd complex [cytoplasm]

21370. r_1640_rvs_complex_formation
   KLMA_60040_folding [cell envelope] → r 1640 rvs complex [cytoplasm]

21371. r_1643_10_fwd_complex_formation
   KLMA_70001_folding [cell envelope] → r 1643 10 fwd complex [cytoplasm]

21372. r_1643_10_rvs_complex_formation
   KLMA_70001_folding [cell envelope] → r 1643 10 rvs complex [cytoplasm]

21373. r_1643_12_fwd_complex_formation
   KLMA_20151_folding [cell envelope] → r 1643 12 fwd complex [cytoplasm]

21374. r_1643_12_rvs_complex_formation
   KLMA_20151_folding [cell envelope] → r 1643 12 rvs complex [cytoplasm]

21375. r_1643_13_fwd_complex_formation
   KLMA_40084_folding [cell envelope] → r 1643 13 fwd complex [cytoplasm]

21376. r_1643_13_rvs_complex_formation
   KLMA_40084_folding [cell envelope] → r 1643 13 rvs complex [cytoplasm]

21377. r_1643_14_fwd_complex_formation
   KLMA_50139_folding [cell envelope] → r 1643 14 fwd complex [cytoplasm]

21378. r_1643_14_rvs_complex_formation
   KLMA_50139_folding [cell envelope] → r 1643 14 rvs complex [cytoplasm]

21379. r_1643_7_fwd_complex_formation
   KLMA_30001_folding [cell envelope] → r 1643 7 fwd complex [cytoplasm]

21380. r_1643_7_rvs_complex_formation
   KLMA_30001_folding [cell envelope] → r 1643 7 rvs complex [cytoplasm]

21381. r_1643_8_fwd_complex_formation
   KLMA_50001_folding [cell envelope] → r 1643 8 fwd complex [cytoplasm]

21382. r_1643_8_rvs_complex_formation
   KLMA_50001_folding [cell envelope] → r 1643 8 rvs complex [cytoplasm]

21383. r_1643_9_fwd_complex_formation
   KLMA_60558_folding [cell envelope] → r 1643 9 fwd complex [cytoplasm]

21384. r_1643_9_rvs_complex_formation
   KLMA_60558_folding [cell envelope] → r 1643 9 rvs complex [cytoplasm]

21385. r_1644_11_fwd_complex_formation
   KLMA_20151_folding [cell envelope] → r 1644 11 fwd complex [cytoplasm]

21386. r_1644_11_rvs_complex_formation
   KLMA_20151_folding [cell envelope] → r 1644 11 rvs complex [cytoplasm]

21387. r_1644_12_fwd_complex_formation
   KLMA_40084_folding [cell envelope] → r 1644 12 fwd complex [cytoplasm]

21388. r_1644_12_rvs_complex_formation
   KLMA_40084_folding [cell envelope] → r 1644 12 rvs complex [cytoplasm]

21389. r_1644_13_fwd_complex_formation
   KLMA_50139_folding [cell envelope] → r 1644 13 fwd complex [cytoplasm]

21390. r_1644_13_rvs_complex_formation
   KLMA_50139_folding [cell envelope] → r 1644 13 rvs complex [cytoplasm]

21391. r_1644_6_fwd_complex_formation
   KLMA_30001_folding [cell envelope] → r 1644 6 fwd complex [cytoplasm]

21392. r_1644_6_rvs_complex_formation
   KLMA_30001_folding [cell envelope] → r 1644 6 rvs complex [cytoplasm]

21393. r_1644_7_fwd_complex_formation
   KLMA_50001_folding [cell envelope] → r 1644 7 fwd complex [cytoplasm]

21394. r_1644_7_rvs_complex_formation
   KLMA_50001_folding [cell envelope] → r 1644 7 rvs complex [cytoplasm]

21395. r_1644_8_fwd_complex_formation
   KLMA_60558_folding [cell envelope] → r 1644 8 fwd complex [cytoplasm]

21396. r_1644_8_rvs_complex_formation
   KLMA_60558_folding [cell envelope] → r 1644 8 rvs complex [cytoplasm]

21397. r_1644_9_fwd_complex_formation
   KLMA_70001_folding [cell envelope] → r 1644 9 fwd complex [cytoplasm]

21398. r_1644_9_rvs_complex_formation
   KLMA_70001_folding [cell envelope] → r 1644 9 rvs complex [cytoplasm]

21399. r_1646_2_fwd_complex_formation
   KLMA_60040_folding [cell envelope] → r 1646 2 fwd complex [cytoplasm]

21400. r_1646_2_rvs_complex_formation
   KLMA_60040_folding [cell envelope] → r 1646 2 rvs complex [cytoplasm]

21401. r_1647_fwd_complex_formation
   KLMA_60040_folding [cell envelope] → r 1647 fwd complex [cytoplasm]

21402. r_1647_rvs_complex_formation
   KLMA_60040_folding [cell envelope] → r 1647 rvs complex [cytoplasm]

21403. r_1649_fwd_complex_formation
   KLMA_60040_folding [cell envelope] → r 1649 fwd complex [cytoplasm]

21404. r_1649_rvs_complex_formation
   KLMA_60040_folding [cell envelope] → r 1649 rvs complex [cytoplasm]

21405. r_1653_2_fwd_complex_formation
   KLMA_60040_folding [cell envelope] → r 1653 2 fwd complex [cytoplasm]

21406. r_1653_2_rvs_complex_formation
   KLMA_60040_folding [cell envelope] → r 1653 2 rvs complex [cytoplasm]

21407. r_1654_fwd_complex_formation
   KLMA_60040_folding [cell envelope] → r 1654 fwd complex [cytoplasm]

21408. r_1654_rvs_complex_formation
   KLMA_60040_folding [cell envelope] → r 1654 rvs complex [cytoplasm]

21409. r_1658_11_fwd_complex_formation
   KLMA_20151_folding [cell envelope] → r 1658 11 fwd complex [cytoplasm]

21410. r_1658_11_rvs_complex_formation
   KLMA_20151_folding [cell envelope] → r 1658 11 rvs complex [cytoplasm]

21411. r_1658_12_fwd_complex_formation
   KLMA_40084_folding [cell envelope] → r 1658 12 fwd complex [cytoplasm]

21412. r_1658_12_rvs_complex_formation
   KLMA_40084_folding [cell envelope] → r 1658 12 rvs complex [cytoplasm]

21413. r_1658_13_fwd_complex_formation
   KLMA_50139_folding [cell envelope] → r 1658 13 fwd complex [cytoplasm]

21414. r_1658_13_rvs_complex_formation
   KLMA_50139_folding [cell envelope] → r 1658 13 rvs complex [cytoplasm]

21415. r_1658_6_fwd_complex_formation
   KLMA_30001_folding [cell envelope] → r 1658 6 fwd complex [cytoplasm]

21416. r_1658_6_rvs_complex_formation
   KLMA_30001_folding [cell envelope] → r 1658 6 rvs complex [cytoplasm]

21417. r_1658_7_fwd_complex_formation
   KLMA_50001_folding [cell envelope] → r 1658 7 fwd complex [cytoplasm]

21418. r_1658_7_rvs_complex_formation
   KLMA_50001_folding [cell envelope] → r 1658 7 rvs complex [cytoplasm]

21419. r_1658_8_fwd_complex_formation
   KLMA_60558_folding [cell envelope] → r 1658 8 fwd complex [cytoplasm]

21420. r_1658_8_rvs_complex_formation
   KLMA_60558_folding [cell envelope] → r 1658 8 rvs complex [cytoplasm]

21421. r_1658_9_fwd_complex_formation
   KLMA_70001_folding [cell envelope] → r 1658 9 fwd complex [cytoplasm]

21422. r_1658_9_rvs_complex_formation
   KLMA_70001_folding [cell envelope] → r 1658 9 rvs complex [cytoplasm]

21423. r_1661_11_fwd_complex_formation
   KLMA_20151_folding [cell envelope] → r 1661 11 fwd complex [cytoplasm]

21424. r_1661_11_rvs_complex_formation
   KLMA_20151_folding [cell envelope] → r 1661 11 rvs complex [cytoplasm]

21425. r_1661_12_fwd_complex_formation
   KLMA_40084_folding [cell envelope] → r 1661 12 fwd complex [cytoplasm]

21426. r_1661_12_rvs_complex_formation
   KLMA_40084_folding [cell envelope] → r 1661 12 rvs complex [cytoplasm]

21427. r_1661_13_fwd_complex_formation
   KLMA_50139_folding [cell envelope] → r 1661 13 fwd complex [cytoplasm]

21428. r_1661_13_rvs_complex_formation
   KLMA_50139_folding [cell envelope] → r 1661 13 rvs complex [cytoplasm]

21429. r_1661_6_fwd_complex_formation
   KLMA_30001_folding [cell envelope] → r 1661 6 fwd complex [cytoplasm]

21430. r_1661_6_rvs_complex_formation
   KLMA_30001_folding [cell envelope] → r 1661 6 rvs complex [cytoplasm]

21431. r_1661_7_fwd_complex_formation
   KLMA_50001_folding [cell envelope] → r 1661 7 fwd complex [cytoplasm]

21432. r_1661_7_rvs_complex_formation
   KLMA_50001_folding [cell envelope] → r 1661 7 rvs complex [cytoplasm]

21433. r_1661_8_fwd_complex_formation
   KLMA_60558_folding [cell envelope] → r 1661 8 fwd complex [cytoplasm]

21434. r_1661_8_rvs_complex_formation
   KLMA_60558_folding [cell envelope] → r 1661 8 rvs complex [cytoplasm]

21435. r_1661_9_fwd_complex_formation
   KLMA_70001_folding [cell envelope] → r 1661 9 fwd complex [cytoplasm]

21436. r_1661_9_rvs_complex_formation
   KLMA_70001_folding [cell envelope] → r 1661 9 rvs complex [cytoplasm]

21437. r_1666_11_fwd_complex_formation
   KLMA_20151_folding [cell envelope] → r 1666 11 fwd complex [cytoplasm]

21438. r_1666_11_rvs_complex_formation
   KLMA_20151_folding [cell envelope] → r 1666 11 rvs complex [cytoplasm]

21439. r_1666_12_fwd_complex_formation
   KLMA_40084_folding [cell envelope] → r 1666 12 fwd complex [cytoplasm]

21440. r_1666_12_rvs_complex_formation
   KLMA_40084_folding [cell envelope] → r 1666 12 rvs complex [cytoplasm]

21441. r_1666_13_fwd_complex_formation
   KLMA_50139_folding [cell envelope] → r 1666 13 fwd complex [cytoplasm]

21442. r_1666_13_rvs_complex_formation
   KLMA_50139_folding [cell envelope] → r 1666 13 rvs complex [cytoplasm]

21443. r_1666_6_fwd_complex_formation
   KLMA_30001_folding [cell envelope] → r 1666 6 fwd complex [cytoplasm]

21444. r_1666_6_rvs_complex_formation
   KLMA_30001_folding [cell envelope] → r 1666 6 rvs complex [cytoplasm]

21445. r_1666_7_fwd_complex_formation
   KLMA_50001_folding [cell envelope] → r 1666 7 fwd complex [cytoplasm]

21446. r_1666_7_rvs_complex_formation
   KLMA_50001_folding [cell envelope] → r 1666 7 rvs complex [cytoplasm]

21447. r_1666_8_fwd_complex_formation
   KLMA_60558_folding [cell envelope] → r 1666 8 fwd complex [cytoplasm]

21448. r_1666_8_rvs_complex_formation
   KLMA_60558_folding [cell envelope] → r 1666 8 rvs complex [cytoplasm]

21449. r_1666_9_fwd_complex_formation
   KLMA_70001_folding [cell envelope] → r 1666 9 fwd complex [cytoplasm]

21450. r_1666_9_rvs_complex_formation
   KLMA_70001_folding [cell envelope] → r 1666 9 rvs complex [cytoplasm]

21451. r_1668_2_fwd_complex_formation
   KLMA_60040_folding [cell envelope] → r 1668 2 fwd complex [cytoplasm]

21452. r_1668_2_rvs_complex_formation
   KLMA_60040_folding [cell envelope] → r 1668 2 rvs complex [cytoplasm]

21453. r_1669_fwd_complex_formation
   KLMA_60040_folding [cell envelope] → r 1669 fwd complex [cytoplasm]

21454. r_1669_rvs_complex_formation
   KLMA_60040_folding [cell envelope] → r 1669 rvs complex [cytoplasm]

21455. r_1671_1_fwd_complex_formation
   KLMA_20830_folding [cell envelope] → r 1671 1 fwd complex [cytoplasm]

21456. r_1671_1_rvs_complex_formation
   KLMA_20830_folding [cell envelope] → r 1671 1 rvs complex [cytoplasm]

21457. r_1671_2_fwd_complex_formation
   KLMA_30010_folding [cell envelope] → r 1671 2 fwd complex [cytoplasm]

21458. r_1671_2_rvs_complex_formation
   KLMA_30010_folding [cell envelope] → r 1671 2 rvs complex [cytoplasm]

21459. r_1671_3_fwd_complex_formation
   KLMA_30728_folding [cell envelope] → r 1671 3 fwd complex [cytoplasm]

21460. r_1671_3_rvs_complex_formation
   KLMA_30728_folding [cell envelope] → r 1671 3 rvs complex [cytoplasm]

21461. r_1671_4_fwd_complex_formation
   KLMA_80005_folding [cell envelope] → r 1671 4 fwd complex [cytoplasm]

21462. r_1671_4_rvs_complex_formation
   KLMA_80005_folding [cell envelope] → r 1671 4 rvs complex [cytoplasm]

21463. r_1687_2_fwd_complex_formation
   KLMA_60040_folding [cell envelope] → r 1687 2 fwd complex [cytoplasm]

21464. r_1687_2_rvs_complex_formation
   KLMA_60040_folding [cell envelope] → r 1687 2 rvs complex [cytoplasm]

21465. r_1700_2_fwd_complex_formation
   KLMA_60040_folding [cell envelope] → r 1700 2 fwd complex [cytoplasm]

21466. r_1700_2_rvs_complex_formation
   KLMA_60040_folding [cell envelope] → r 1700 2 rvs complex [cytoplasm]

21467. r_1702_2_fwd_complex_formation
   KLMA_60040_folding [cell envelope] → r 1702 2 fwd complex [cytoplasm]

21468. r_1702_2_rvs_complex_formation
   KLMA_60040_folding [cell envelope] → r 1702 2 rvs complex [cytoplasm]

21469. r_1719_2_fwd_complex_formation
   KLMA_60040_folding [cell envelope] → r 1719 2 fwd complex [cytoplasm]

21470. r_1719_2_rvs_complex_formation
   KLMA_60040_folding [cell envelope] → r 1719 2 rvs complex [cytoplasm]

21471. KLMA_20829_DSB_ERNG_NG_OSTC_complex ER N-glycosylation (KLMA_20829_ERNG_NG_sec_OSTC_complex)
   9 Glucose(3)Mannose(9)GlucoseNAc(2)-PP-dolichol [endoplasmic reticulum] + KLMA_20829_DSB [endoplasmic reticulum] → 9 dolichyl phosphate[endoplasmic reticulum] + KLMA_20829_DSB_G3M9 [endoplasmic reticulum]

21472. KLMA_10049_DSB_ERNG_NG_OSTC_complex ER N-glycosylation (KLMA_10049_ERNG_NG_sec_OSTC_complex)
   Glucose(3)Mannose(9)GlucoseNAc(2)-PP-dolichol [endoplasmic reticulum] + KLMA_10049_DSB [endoplasmic reticulum] → dolichyl phosphate[endoplasmic reticulum] + KLMA_10049_DSB_G3M9 [endoplasmic reticulum]

21473. KLMA_20667_DSB_ERNG_NG_OSTC_complex ER N-glycosylation (KLMA_20667_ERNG_NG_sec_OSTC_complex)
   5 Glucose(3)Mannose(9)GlucoseNAc(2)-PP-dolichol [endoplasmic reticulum] + KLMA_20667_DSB [endoplasmic reticulum] → 5 dolichyl phosphate[endoplasmic reticulum] + KLMA_20667_DSB_G3M9 [endoplasmic reticulum]